Pentose phosphate pathway in Oscillibacter sp KLE 1728
Subsystem of AGORA2 Oscillibacter sp KLE 1728, a genome-scale metabolic model of Oscillibacter sp KLE 1728, version 2.01. It holds 13 reactions and 14 genes.
Reactions are grouped by the subsystem they have in other AGORA2 strains.

1. Deoxyribokinase (DRBK), EC 2.7.1.15
   ATP + 2-deoxy-D-ribose -> 2-deoxy-D-ribose 5-phosphate(2-) + ADP + H+  (cytoplasm)
   Genes: HMPREF1545_RS06990 or HMPREF1545_RS11370
   Rhea 30874; KEGG R02750; MetaNetX MNXR97781

2. 2-Deoxy-D-ribose-5-phosphate acetaldehyde-lyase (DRPAr), EC 4.1.2.4
   2-deoxy-D-ribose 5-phosphate(2-) <-> Acetaldehyde + Glyceraldehyde 3-phosphate  (cytoplasm)
   Genes: HMPREF1545_RS17160
   MetaNetX MNXR50871

3. Transketolase (TKT1), EC 2.2.1.1
   alpha-D-Ribose 5-phosphate + D-xylulose 5-phosphate(2-) <-> Glyceraldehyde 3-phosphate + Sedoheptulose 7-phosphate  (cytoplasm)
   Genes: HMPREF1545_RS15110 or HMPREF1545_RS15105 or HMPREF1545_RS18590
   MetaNetX MNXR104868

4. Transketolase (TKT2), EC 2.2.1.1
   D-Erythrose 4-phosphate + D-xylulose 5-phosphate(2-) <-> D-Fructose 6-phosphate + Glyceraldehyde 3-phosphate  (cytoplasm)
   Genes: HMPREF1545_RS15110 or HMPREF1545_RS15105 or HMPREF1545_RS18590
   KEGG R01830; MetaNetX MNXR104869

5. ATPSedoheptulose 7-phosphate 1-phosphotransferase (PFK_3), EC 2.7.1.11
   ATP + Sedoheptulose 7-phosphate -> ADP + H+ + Sedoheptulose 1,7-bisphosphate  (cytoplasm)
   Genes: HMPREF1545_RS11060
   MetaNetX MNXR4174

6. Sedoheptulose 1,7-bisphosphate D-glyceraldehyde-3-phosphate-lyase (FBA3), EC 4.1.2.13
   Sedoheptulose 1,7-bisphosphate <-> Dihydroxyacetone phosphate + D-Erythrose 4-phosphate  (cytoplasm)
   Genes: HMPREF1545_RS11365 or HMPREF1545_RS11065
   MetaNetX MNXR2186

7. Ribokinase (RBK), EC 2.7.1.15
   ATP + D-ribose -> ADP + H+ + alpha-D-Ribose 5-phosphate  (cytoplasm)
   Genes: HMPREF1545_RS11370 or HMPREF1545_RS06990
   MetaNetX MNXR103431

8. Phosphoribosylpyrophosphate Synthetase (PRPPS), EC 2.7.6.1
   ATP + alpha-D-Ribose 5-phosphate <-> AMP + H+ + 5-Phospho-alpha-D-ribose 1-diphosphate  (cytoplasm)
   Genes: HMPREF1545_RS05800
   MetaNetX MNXR103215

9. Ribose-5-Phosphate Isomerase (RPI), EC 5.3.1.6
   alpha-D-Ribose 5-phosphate <-> D-ribulose 5-phosphate(2-)  (cytoplasm)
   Genes: HMPREF1545_RS03975
   MetaNetX MNXR104084

10. Ribulose 5-Phosphate 3-Epimerase (RPE), EC 5.1.3.1
   D-ribulose 5-phosphate(2-) <-> D-xylulose 5-phosphate(2-)  (cytoplasm)
   Genes: HMPREF1545_RS15550
   KEGG R01529; MetaNetX MNXR104083

11. D-Xylulose 5-phosphate D-glyceraldehyde-3-phosphate-lyase (XU5PG3PL), EC 4.1.2.22
   phosphate + D-xylulose 5-phosphate(2-) -> Acetyl phosphate + Glyceraldehyde 3-phosphate + H2O  (cytoplasm)
   Genes: HMPREF1545_RS09655
   MetaNetX MNXR79509

12. D-Ribulokinase (RBK_D), EC 2.7.1.47
   ATP + D-ribulose -> ADP + H+ + D-ribulose 5-phosphate(2-)  (cytoplasm)
   Genes: HMPREF1545_RS04670

13. L-ribulokinase (L-ribulose) (RBK_L1), EC 2.7.1.16
   ATP + L-Ribulose -> ADP + H+ + L-Ribulose 5-phosphate  (cytoplasm)
   Genes: HMPREF1545_RS04670
   MetaNetX MNXR5448